A KEGG organism pathway
Organism: Paenibacillus sp. FSL H7-0737 (Prokaryotes > Bacteria > Bacilli > Paenibacillus)
Genes are placed on KEGG's reference pathway by orthology. The organism may not use every step.

[Reaction sequence 1]
(1) D-Fructose 6-phosphate => D-Glucosamine 6-phosphate. L-Glutamine + D-Fructose 6-phosphate <=> L-Glutamate + D-Glucosamine 6-phosphate (R00768, EC 2.6.1.16). Catalysed by glutamine---fructose-6-phosphate transaminase (isomerizing): H70737_27060.
(2) D-Glucosamine 6-phosphate <=> alpha-D-Glucosamine 1-phosphate. alpha-D-Glucosamine 1-phosphate <=> D-Glucosamine 6-phosphate (R02060, EC 5.4.2.10). Catalysed by phosphoglucosamine mutase: H70737_27070.
(3) alpha-D-Glucosamine 1-phosphate => N-Acetyl-alpha-D-glucosamine 1-phosphate. Acetyl-CoA + alpha-D-Glucosamine 1-phosphate <=> CoA + N-Acetyl-alpha-D-glucosamine 1-phosphate (R05332, EC 2.3.1.157). Catalysed by bifunctional UDP-N-acetylglucosamine pyrophosphorylase / glucosamine-1-phosphate N-acetyltransferase: glmU (H70737_00245).
(4) N-Acetyl-alpha-D-glucosamine 1-phosphate => UDP-N-acetyl-alpha-D-glucosamine. UTP + N-Acetyl-alpha-D-glucosamine 1-phosphate <=> Diphosphate + UDP-N-acetyl-alpha-D-glucosamine (R00416, EC 2.7.7.23). Catalysed by bifunctional UDP-N-acetylglucosamine pyrophosphorylase / glucosamine-1-phosphate N-acetyltransferase: glmU.
(5) UDP-N-acetyl-alpha-D-glucosamine => UDP-N-acetyl-3-(1-carboxyvinyl)-D-glucosamine. Phosphoenolpyruvate + UDP-N-acetyl-alpha-D-glucosamine <=> UDP-N-acetyl-3-(1-carboxyvinyl)-D-glucosamine + Orthophosphate (R00660, EC 2.5.1.7). Catalysed by UDP-N-acetylglucosamine 1-carboxyvinyltransferase: H70737_00680, H70737_23125, H70737_28430.
(6) UDP-N-acetyl-3-(1-carboxyvinyl)-D-glucosamine => UDP-N-acetylmuramate. UDP-N-acetylmuramate + NAD+ <=> UDP-N-acetyl-3-(1-carboxyvinyl)-D-glucosamine + NADH + H+ (R03191, EC 1.3.1.98). Catalysed by UDP-N-acetylmuramate dehydrogenase: murB (H70737_16060). Alternatively: UDP-N-acetylmuramate + NADP+ <=> UDP-N-acetyl-3-(1-carboxyvinyl)-D-glucosamine + NADPH + H+ (R03192, EC 1.3.1.98). Catalysed by UDP-N-acetylmuramate dehydrogenase: murB.

[Reaction sequence 2]
(1) alpha-D-Glucose => alpha-D-Glucose 6-phosphate. ATP + alpha-D-Glucose <=> ADP + alpha-D-Glucose 6-phosphate (R01786, EC 2.7.1.2). Catalysed by glucokinase: H70737_13225, H70737_05165, H70737_12560, H70737_00935, H70737_20295.
(2) alpha-D-Glucose 6-phosphate <=> D-Glucose 1-phosphate. D-Glucose 1-phosphate <=> alpha-D-Glucose 6-phosphate (R00959, EC 5.4.2.2). Catalysed by phosphoglucomutase: H70737_28385.
(3) D-Glucose 1-phosphate <=> UDP-glucose. UTP + D-Glucose 1-phosphate <=> Diphosphate + UDP-glucose (R00289, EC 2.7.7.9). Catalysed by UTP--glucose-1-phosphate uridylyltransferase: H70737_02905, H70737_27895, H70737_04795.

[Reaction sequence 3]
(1) alpha-D-Galactose => alpha-D-Galactose 1-phosphate. ATP + alpha-D-Galactose <=> ADP + alpha-D-Galactose 1-phosphate (R01092, EC 2.7.1.6). Catalysed by galactokinase: H70737_18310, H70737_07985.
(2) alpha-D-Galactose 1-phosphate <=> UDP-alpha-D-galactose. UDP-glucose + alpha-D-Galactose 1-phosphate <=> D-Glucose 1-phosphate + UDP-alpha-D-galactose (R00955, EC 2.7.7.12). Catalysed by UDPglucose--hexose-1-phosphate uridylyltransferase: H70737_07995.

[Reaction sequence 4 (genes listed for only part of it)]
(1) D-Fructose 6-phosphate <=> D-Mannose 6-phosphate. D-Mannose 6-phosphate <=> D-Fructose 6-phosphate (R00772, EC 5.3.1.8). Catalysed by mannose-6-phosphate isomerase: H70737_06505.
(2) D-Mannose 6-phosphate <=> D-Mannose 1-phosphate. Reaction R01818. No gene is listed for this step.
(3) D-Mannose 1-phosphate <=> GDP-mannose. GTP + D-Mannose 1-phosphate <=> Diphosphate + GDP-mannose (R00885, EC 2.7.7.13). Catalysed by mannose-1-phosphate guanylyltransferase: H70737_01640, H70737_04855.

[Further reactions]
  1,6-Anhydro-N-acetyl-beta-muramate => N-Acetylmuramic acid 6-phosphate. ATP + 1,6-Anhydro-N-acetyl-beta-muramate + H2O <=> ADP + N-Acetylmuramic acid 6-phosphate (R12755, EC 2.7.1.170). Catalysed by anhydro-N-acetylmuramic acid kinase: H70737_19355.
  UDP-glucose => UDP-glucuronate. UDP-glucose + H2O + 2 NAD+ <=> UDP-glucuronate + 2 NADH + 2 H+ (R00286, EC 1.1.1.22). Catalysed by UDPglucose 6-dehydrogenase: H70737_24375, H70737_04850.
  UDP-glucose <=> UDP-alpha-D-galactose (R00291, EC 5.1.3.2). Catalysed by UDP-glucose 4-epimerase: H70737_07990, H70737_17560.
  D-Glucosamine 6-phosphate => D-Fructose 6-phosphate. D-Glucosamine 6-phosphate + H2O <=> D-Fructose 6-phosphate + Ammonia (R00765, EC 3.5.99.6). Catalysed by glucosamine-6-phosphate deaminase: H70737_25100, H70737_05160.
  UDP-N-acetyl-alpha-D-glucosamine <=> UDP-N-acetyl-D-mannosamine (R00420, EC 5.1.3.14). Catalysed by UDP-N-acetylglucosamine 2-epimerase (non-hydrolysing): H70737_25155, H70737_28490.
  Chitin => N-Acetyl-D-glucosamine. Chitin + H2O <=> N-Acetyl-D-glucosamine + Chitin (R01206, EC 3.2.1.14). Catalysed by chitinase: H70737_24655, H70737_19435, H70737_08520.
  N-Acetyl-D-mannosamine 6-phosphate <=> N-Acetyl-D-glucosamine 6-phosphate. N-Acetyl-D-glucosamine 6-phosphate <=> N-Acetyl-D-mannosamine 6-phosphate (R02087, EC 5.1.3.9). Catalysed by N-acylglucosamine-6-phosphate 2-epimerase: H70737_12555, H70737_24825.
  N-Acetyl-D-glucosamine 6-phosphate => D-Glucosamine 6-phosphate. N-Acetyl-D-glucosamine 6-phosphate + H2O <=> D-Glucosamine 6-phosphate + Acetate (R02059, EC 3.5.1.25). Catalysed by N-acetylglucosamine-6-phosphate deacetylase: H70737_19730, H70737_25105.
  N-Acetyl-D-glucosamine => N-Acetyl-D-glucosamine 6-phosphate. Protein N(pi)-phospho-L-histidine + N-Acetyl-D-glucosamine <=> Protein histidine + N-Acetyl-D-glucosamine 6-phosphate (R05199, EC 2.7.1.193). Catalysed by sugar PTS system EIIA component: H70737_13115; N-acetylglucosamine PTS system EIICBA or EIICB component: H70737_13120.
  Chitosan => D-Glucosaminide. Chitosan + H2O <=> D-Glucosaminide + Chitosan (R02833, EC 3.2.1.132). Catalysed by chitosanase: H70737_19500.
  Chitin => Chitobiose. Chitin + H2O <=> Chitobiose + Chitin (R02334, EC 3.2.1.14). Catalysed by chitinase: H70737_24655, H70737_19435, H70737_08520.
  Chitobiose => N-Acetyl-D-glucosamine. Chitobiose + H2O <=> 2 N-Acetyl-D-glucosamine (R00022, EC 3.2.1.52). Catalysed by beta-N-acetylhexosaminidase: H70737_03205, H70737_19810, H70737_19335, H70737_13520; hexosaminidase: H70737_09360, H70737_04765, H70737_17465.
  N-Acetylmuramic acid 6-phosphate <=> N-Acetyl-D-glucosamine 6-phosphate. (R)-Lactate + N-Acetyl-D-glucosamine 6-phosphate <=> N-Acetylmuramic acid 6-phosphate + H2O (R08555, EC 4.2.1.126). Catalysed by N-acetylmuramic acid 6-phosphate etherase: murQ (H70737_19375).
  N-Acetylmuramate => N-Acetylmuramic acid 6-phosphate. N-Acetylmuramate + Protein N(pi)-phospho-L-histidine <=> N-Acetylmuramic acid 6-phosphate + Protein histidine (R08559, EC 2.7.1.192). Catalysed by sugar PTS system EIIA component: H70737_13115.
  alpha-D-Glucose 6-phosphate <=> beta-D-Fructose 6-phosphate (R02740, EC 5.3.1.9). Catalysed by glucose-6-phosphate isomerase: H70737_06140.
  alpha-D-Glucose 6-phosphate <=> D-Fructose 6-phosphate (R13199, EC 5.3.1.9). Catalysed by glucose-6-phosphate isomerase: H70737_06140.
  D-Glucose 1-phosphate <=> ADP-glucose. ATP + D-Glucose 1-phosphate <=> Diphosphate + ADP-glucose (R00948, EC 2.7.7.27). Catalysed by glucose-1-phosphate adenylyltransferase: glgC (H70737_02935), H70737_02940, glgC (H70737_16590).
  D-Glucose 1-phosphate <=> CDP-glucose. CTP + D-Glucose 1-phosphate <=> Diphosphate + CDP-glucose (R00956, EC 2.7.7.33). Catalysed by glucose-1-phosphate cytidylyltransferase: H70737_28220.
  1,4-beta-D-Xylan => D-Xylose. D-Xylose + 1,4-beta-D-Xylan <=> 1,4-beta-D-Xylan + H2O (R01433, EC 3.2.1.37). Catalysed by xylan 1,4-beta-xylosidase: H70737_14955, H70737_14375, H70737_19805, H70737_03195, H70737_14405; xylan 1,4-beta-xylosidase: H70737_17760.
  Arabinan => L-Arabinose. Arabinan + H2O <=> Arabinan + L-Arabinose (R01762, EC 3.2.1.55). Catalysed by alpha-L-arabinofuranosidase: H70737_07625.
  D-Fructose => D-Fructose 6-phosphate. ATP + D-Fructose <=> ADP + D-Fructose 6-phosphate (R00760, EC 2.7.1.4). Catalysed by fructokinase: H70737_07150, H70737_08205.
  D-Glucose => alpha-D-Glucose 6-phosphate. Protein N(pi)-phospho-L-histidine + D-Glucose <=> Protein histidine + alpha-D-Glucose 6-phosphate (R02738, EC 2.7.1.199). Catalysed by sugar PTS system EIIA component: H70737_13115; glucose PTS system EIICBA or EIICB component: H70737_08030, H70737_11735.

[Other genes on the map]
  H70737_12550: N-acetylneuraminate lyase [K01639; EC 4.1.3.3]
  H70737_24850: N-acetylneuraminate lyase [K01639; EC 4.1.3.3]
  H70737_13620: oxidoreductase [K13020; EC 1.1.1.335]
  H70737_27850: transferase [K13018; EC 2.3.1.201]
  H70737_24335: UDP-glucose 4-epimerase [K15894; EC 4.2.1.115]
  H70737_25150: UDP-N-acetylglucosamine 4,6-dehydratase [K15894; EC 4.2.1.115]
  H70737_29770: UDP-N-acetylglucosamine 4,6-dehydratase [K15894; EC 4.2.1.115]
  H70737_28215: hypothetical protein [K01709; EC 4.2.1.45]

[Compounds on the reference map, across all species]
UDP-glucose; D-Glucose; UDP-N-acetyl-alpha-D-glucosamine; UDP-alpha-D-galactose; D-Fructose 6-phosphate; D-Fructose; GDP-mannose; D-Glucose 1-phosphate; CMP-N-acetylneuraminate; N-Acetyl-D-glucosamine; D-Mannose; UDP-glucuronate; D-Xylose; UDP-D-xylose; D-Glucuronate; UDP-N-acetyl-D-galactosamine; D-Arabinose; L-Arabinose; alpha-D-Glucose; N-Acetylneuraminate; D-Mannose 6-phosphate; GDP-L-fucose; D-Glucosamine; D-Galacturonate; D-Glucosamine 6-phosphate; N-Acetyl-D-glucosamine 6-phosphate; GDP-glucose; alpha-D-Galactose 1-phosphate; Chitin; ADP-glucose; CDP-glucose; UDP-D-galacturonate; D-Mannose 1-phosphate; N-Acetyl-D-mannosamine; alpha-D-Glucose 6-phosphate; Pectin; Chitosan; UDP-L-arabinose; GDP-D-mannuronate; alpha-D-Galactose; Ferricytochrome b5; Ferrocytochrome b5; L-Fucose; UDP-N-acetylmuramate; N-Acetyl-D-galactosamine; UDP-N-acetyl-D-mannosamine; CDP-4-dehydro-6-deoxy-D-glucose; GDP-4-dehydro-6-deoxy-D-mannose; UDP-apiose; Chitobiose; CDP-abequose; UDP-L-rhamnose; GDP-L-galactose; 1,4-beta-D-Xylan; Arabinan; N-Acetylmuramate; GDP-6-deoxy-D-talose; L-Fucose 1-phosphate; GDP-6-deoxy-D-mannose; N-Glycoloyl-neuraminate; CDP-3,6-dideoxy-D-glucose; CDP-3,6-dideoxy-D-mannose; CMP-N-glycoloylneuraminate; UDP-alpha-D-galactofuranose; beta-L-Arabinose 1-phosphate; 1-Phospho-alpha-D-galacturonate; UDP-4-dehydro-6-deoxy-D-glucose; N-Acetyl-D-mannosamine 6-phosphate; CDP-4-dehydro-3,6-dideoxy-D-glucose; N-Acetyl-alpha-D-glucosamine 1-phosphate; UDP-N-acetyl-2-amino-2-deoxy-D-glucuronate; UDP-2-acetamido-4-dehydro-2,6-dideoxyglucose; UDP-2-acetamido-4-amino-2,4,6-trideoxy-alpha-D-glucose; UDP-N-acetyl-3-(1-carboxyvinyl)-D-glucosamine; D-Glucuronate 1-phosphate; D-Glucosaminide; alpha-D-Glucosamine 1-phosphate; UDP-N-acetyl-D-mannosaminouronate; N-Acetylneuraminate 9-phosphate; D-Galactosamine 6-phosphate; UDP-6-sulfoquinovose; UDP-N-acetyl-D-galactosaminuronic acid; GDP-L-gulose; UDP-L-Ara4N; UDP-L-Ara4FN; UDP-L-Ara4O; Undecaprenyl phosphate alpha-L-Ara4FN; Undecaprenyl phosphate alpha-L-Ara4N; alpha-D-Arabinopyranose 1-phosphate; N-Acetylmuramic acid 6-phosphate; GDP-D-arabinopyranose; CDP-4-dehydro-3,6-dideoxy-D-glucose epimer; CDP-ascarylose; UDP-4-keto-rhamnose; N-Acetyl-alpha-D-galactosamine 1-phosphate; UDP-L-arabinofuranose; UDP-2,3-diacetamido-2,3-dideoxy-alpha-D-glucuronate; UDP-2,3-diacetamido-2,3-dideoxy-alpha-D-mannuronate; 1,6-Anhydro-N-acetyl-beta-muramate; UDP-2-acetamido-2,6-dideoxy-beta-L-arabino-hexos-4-ulose; UDP-4-amino-4,6-dideoxy-N-acetyl-beta-L-altrosamine; UDP-2,4-bis(acetamido)-2,4,6-trideoxy-beta-L-altropyranose; 2,4-Bis(acetamido)-2,4,6-trideoxy-beta-L-altropyranose; Pseudaminic acid; CMP-pseudaminic acid; UDP-N,N'-diacetylbacillosamine; UDP-2-acetamido-3-amino-2,3-dideoxy-alpha-D-glucuronate; UDP-2-acetamido-2-deoxy-alpha-D-ribo-hex-3-uluronate; N,N'-Diacetyllegionaminate; CMP-N,N'-diacetyllegionaminate; 2,4-Diacetamido-2,4,6-trideoxy-D-mannopyranose; GDP-4-amino-4,6-dideoxy-alpha-D-mannose; GDP-4-acetamido-4,6-dideoxy-alpha-D-mannose; 3-Deoxy-D-glycero-D-galacto-non-2-ulopyranosonate; N-Acetylmuramic acid alpha-1-phosphate; 3-Deoxy-D-glycero-D-galacto-non-2-ulopyranosonate 9-phosphate; CMP-3-deoxy-D-glycero-D-galacto-non-2-ulopyranosonate; alpha-D-Galactosamine 1-phosphate

Name of this pathway: Amino sugar and nucleotide sugar metabolism - Paenibacillus sp. FSL H7-0737
KEGG pathway paej00520
Class: Metabolism > Carbohydrate metabolism

[Modules complete in this genome]
  UDP-Glc biosynthesis, Glc => UDP-Glc (M00549)
  UDP-Gal biosynthesis, Gal => UDP-Gal (M00554)
  UDP-GlcNAc biosynthesis, prokaryotes, Fru-6P => UDP-GlcNAc (M00909)
  UDP-MurNAc biosynthesis, Fru-6P => UDP-MurNAc (M00995)

[Related pathways]
  Glycolysis / Gluconeogenesis; Pentose and glucuronate interconversions; Fructose and mannose metabolism; Galactose metabolism; Ascorbate and aldarate metabolism; Starch and sucrose metabolism; Polyketide sugar unit biosynthesis; Acarbose and validamycin biosynthesis; Peptidoglycan biosynthesis
